EMBL GEMs Oceanobacillus picturae S1: Aromatic Compound degradation
Organism: Oceanobacillus picturae S1
3 reactions and 2 genes.
The model file names no subsystems; reactions are grouped by the subsystem or pathway that their identifiers have in BiGG, VMH, KEGG or MetaCyc, so a group may be only a fragment of its pathway.

1. Benzyl alcohol dehydrogenase (BZALDH), EC 1.1.1.90
   NAD+ + Benzyl alcohol <=> H+ + NADH + Benzaldehyde  (cytosol)
   Genes: WP_036577923.1

2. Benzaldehyde dehydrogenase (BZDH), EC 1.2.1.29
   H2O + NAD+ + Benzaldehyde => 2 H+ + NADH + Benzoate  (cytosol)
   Genes: WP_036573674.1

3. VNDH 2 (VNDH_2), EC 1.2.1.64
   H2O + NAD+ + 4-Hydroxybenzaldehyde => 4-Hydroxybenzoate + 2 H+ + NADH  (cytosol)
   Genes: WP_036573674.1